Propanoate metabolism in uncultured Ruminococcus sp.
Subsystem of 165186.0 (lanl/friendlyNets), a genome-scale metabolic model of uncultured Ruminococcus sp.. It holds 10 reactions and 28 genes.
The model file names no subsystems; reactions are grouped by the subsystem or pathway that their identifiers have in BiGG, VMH, KEGG or MetaCyc, so a group may be only a fragment of its pathway.

reaction | equation | compartment | EC | gene rule | PMID
Propane-1,2-diol hydro-lyase | 1,2-Propanediol => Propanal + H2O | cytosol | 4.2.1.28 | SCI33262.1 or SCI33240.1 | -
Propane-1,3-diol:NAD+ 1-oxidoreductase | NADH + H+ + Propanal <=> Optal + NAD | cytosol | 1.1.1.1, 1.1.1.202 | SCI41496.1 or SCJ41674.1 or SCI10882.1 or SCI90064.1 or SCJ10994.1 | -
(S)-methylmalonyl-CoA carboxy-lyase (propanoyl-CoA-forming) | H+ + D-methylmalonyl-CoA => CO2 + Propionyl-CoA | cytosol | 4.1.1.41, 4.1.1.94, 7.2.4.3 | SCI85451.1 or SCI85445.1 or SCI85528.1 or SCI13362.1 | -
propanoyl-CoA:formate C-propanoyltransferase | CoA + 2-Oxobutyrate <=> Formate + Propionyl-CoA | cytosol | 2.3.1.-, 2.3.1.54 | SCJ06043.1 or SCI97069.1 or SCJ49001.1 | -
propanoyl-CoA:phosphate propanoyltransferase | Phosphate + Propionyl-CoA <=> Propionyl phosphate + CoA | cytosol | 2.3.1.-, 2.3.1.222, 2.3.1.8 | SCI25759.1 or SCJ63599.1 | -
glycerone-phosphate phosphate-lyase (methylglyoxal-forming) | Glycerone-phosphate => 2-Oxopropanal + Phosphate | cytosol | 4.2.3.3 | SCI21674.1 or SCI27794.1 or SCI64715.1 | -
aldose reductase (methylglyoxal) | NADPH + H+ + 2-Oxopropanal <=> Acetol + NADP | cytosol | 1.1.1.- | SCJ49064.1 or SCI68908.1 | -
Propane-1,2-diol:NAD+ oxidoreductase | NAD + 1,2-Propanediol <=> L-Lactaldehyde + NADH + H+ | cytosol | 1.1.1.77 | SCI83351.1 | -
Acetoacetyl-CoA:acetate CoA-transferase | Acetate + Acetoacetyl-CoA <=> Acetyl-CoA + Acetoacetate | cytosol | 2.8.3.-, 2.8.3.8 | SCJ08284.1 or SCJ08311.1 | -
2-oxobutanoate:ferredoxin 2-oxidoreductase (CoA-propanoylating) | CoA + 2-Oxobutyrate + 2 Oxidizedferredoxin => CO2 + H+ + Propionyl-CoA + 2 Reducedferredoxin | cytosol | 1.2.7.1, 1.2.7.2 | SCJ11877.1 or SCJ11848.1 or SCJ11897.1 or SCJ11813.1 | -